A KEGG organism pathway
Organism: Sphingopyxis sp. YF1 (Prokaryotes > Bacteria > Alphaproteobacteria > Sphingopyxis)
Genes are placed on KEGG's reference pathway by orthology. The organism may not use every step.

[Reaction sequence 1]
1. L-Glutamate => N-Acetyl-L-glutamate. Acetyl-CoA + L-Glutamate <=> CoA + N-Acetyl-L-glutamate (R00259, EC 2.3.1.1). Catalysed by glutamate N-acetyltransferase / amino-acid N-acetyltransferase: argJ (EAO27_15330).
2. N-Acetyl-L-glutamate => N-Acetyl-L-glutamate 5-phosphate. ATP + N-Acetyl-L-glutamate <=> ADP + N-Acetyl-L-glutamate 5-phosphate (R02649, EC 2.7.2.8). Catalysed by acetylglutamate kinase: argB (EAO27_19095).
3. N-Acetyl-L-glutamate 5-phosphate => N-Acetyl-L-glutamate 5-semialdehyde. N-Acetyl-L-glutamate 5-semialdehyde + Orthophosphate + NADP+ <=> N-Acetyl-L-glutamate 5-phosphate + NADPH + H+ (R03443, EC 1.2.1.38). Catalysed by N-acetyl-gamma-glutamyl-phosphate reductase: argC (EAO27_11615).
4. N-Acetyl-L-glutamate 5-semialdehyde => N-Acetylornithine. N-Acetylornithine + 2-Oxoglutarate <=> N-Acetyl-L-glutamate 5-semialdehyde + L-Glutamate (R02283, EC 2.6.1.11). Catalysed by acetylornithine/N-succinyldiaminopimelate aminotransferase: EAO27_07355.
5. N-Acetylornithine <=> L-Ornithine. N-Acetylornithine + L-Glutamate <=> L-Ornithine + N-Acetyl-L-glutamate (R02282, EC 2.3.1.35). Catalysed by glutamate N-acetyltransferase / amino-acid N-acetyltransferase: argJ.

[Reaction sequence 2]
1. Carbamoyl phosphate + L-Ornithine => L-Citrulline. Carbamoyl phosphate + L-Ornithine <=> Orthophosphate + L-Citrulline (R01398, EC 2.1.3.3). Catalysed by ornithine carbamoyltransferase: argF (EAO27_07360).
2. L-Citrulline + L-Aspartate => N-(L-Arginino)succinate. ATP + L-Citrulline + L-Aspartate <=> AMP + Diphosphate + N-(L-Arginino)succinate (R01954, EC 6.3.4.5). Catalysed by argininosuccinate synthase: EAO27_12240.
3. N-(L-Arginino)succinate => L-Arginine + Fumarate. N-(L-Arginino)succinate <=> Fumarate + L-Arginine (R01086, EC 4.3.2.1). Catalysed by argininosuccinate lyase: argH (EAO27_02930).

[Reaction sequence 3 (genes listed for only part of it)]
1. Ammonia => L-Glutamine. ATP + L-Glutamate + Ammonia <=> ADP + Orthophosphate + L-Glutamine (R00253, EC 6.3.1.2). Catalysed by glutamine synthetase: glnA (EAO27_01030).
2. L-Glutamine => Carbamoyl phosphate. 2 ATP + L-Glutamine + HCO3- + H2O <=> 2 ADP + Orthophosphate + L-Glutamate + Carbamoyl phosphate (R00575, EC 6.3.5.5). Catalysed by carbamoyl-phosphate synthase large subunit: EAO27_02540; carbamoyl-phosphate synthase small subunit: EAO27_02525.
3. Carbamoyl phosphate => L-Citrulline. Reaction R01398 (argF), as in step 1 of reaction sequence 2.
4. L-Citrulline => N-(L-Arginino)succinate. Reaction R01954 (EAO27_12240), as in step 2 of reaction sequence 2.
5. N-(L-Arginino)succinate => L-Arginine. Reaction R01086 (argH), as in step 3 of reaction sequence 2.
6. L-Arginine => CO2 + Ammonia. Reaction R13308. No gene is listed for this step.

[Further reactions]
- L-Arginine => L-Ornithine + Urea. L-Arginine + H2O <=> L-Ornithine + Urea (R00551, EC 3.5.3.1). Catalysed by arginase: EAO27_05400.
- L-Glutamate <=> Ammonia. L-Glutamate + NAD+ + H2O <=> 2-Oxoglutarate + Ammonia + NADH + H+ (R00243, EC 1.4.1.2). Catalysed by glutamate dehydrogenase: EAO27_16810.
- L-Glutamate <=> Ammonia. L-Glutamate + NADP+ + H2O <=> 2-Oxoglutarate + Ammonia + NADPH + H+ (R00248, EC 1.4.1.4). Catalysed by glutamate dehydrogenase (NADP+): EAO27_05595, EAO27_20070.
- L-Glutamine => Ammonia. L-Glutamine + H2O <=> L-Glutamate + Ammonia (R00256, EC 3.5.1.2, 6.3.5.5). Catalysed by glutaminase: EAO27_17465; carbamoyl-phosphate synthase large subunit: EAO27_02540; carbamoyl-phosphate synthase small subunit: EAO27_02525; phosphoribosylformylglycinamidine synthase subunit PurQ / glutaminase: purQ (EAO27_14900).
- 2-Oxoglutarate => L-Glutamate. L-Aspartate + 2-Oxoglutarate <=> Oxaloacetate + L-Glutamate (R00355, EC 2.6.1.1). Catalysed by aspartate aminotransferase: EAO27_01145, EAO27_13855.

The pathway described above: Arginine biosynthesis - Sphingopyxis sp. YF1
KEGG pathway spyf00220
Class: Metabolism > Amino acid metabolism

[Modules complete in this genome]
- Ornithine biosynthesis, glutamate => ornithine (M00028)
- Arginine biosynthesis, ornithine => arginine (M00844)
